1261059.4 (emmamglass/Gardnerella_Pangenome): Inositol phosphate metabolism
Organism: Gardnerella pickettii JCP7659
3 reactions and 1 gene.
The model file names no subsystems; reactions are grouped by the subsystem or pathway that their identifiers have in BiGG, VMH, KEGG or MetaCyc, so a group may be only a fragment of its pathway.
Identifiers like gvg:HMPREF0421_20796 are KEGG genes, often of other species, which seem to stand in for this genome's matching genes.

reaction | equation | compartment | EC | gene rule | PMID
1D-myo-Inositol 1-phosphate phosphohydrolase | Inositol 1-phosphate + H2O -> L-Inositol + Phosphate | cytosol | 3.1.3.25 | gvg:HMPREF0421_20796 | -
CDPdiacylglycerol:myo-inositol 3-phosphatidyltransferase | L-Inositol + CDP-diacylglycerol <-> 1-Phosphatidyl-myo-inositol + CMP + H+ | cytosol | 2.7.8.11 | - | -
1D-myo-Inositol 4-phosphate phosphohydrolase | Inositol 4-phosphate + H2O -> Phosphate + L-Inositol | cytosol | 3.1.3.25 | gvg:HMPREF0421_20796 | -